Cardiolipin Biosynthesis CL(i-14:0/i-16:0/a-13:0/i-18:0) (SMP0062985, PW063944)

Organism: Homo sapiens
Category: Disease

Description:
Cardiolipin (CL) is an important component of the inner mitochondrial membrane where it constitutes about 20% of the total lipid composition. It is essential for the optimal function of numerous enzymes that are involved in mitochondrial energy metabolism. (Wikipedia) Cardiolipin biosynthesis occurs mainly in the mitochondria, but there also exists an alternative synthesis route for CDP-diacylglycerol that takes place in the endoplasmic reticulum. This second route may supplement this pathway. All membrane-localized enzymes are coloured dark green in the image. First, dihydroxyacetone phosphate (or glycerone phosphate) from glycolysis is used by the cytosolic enzyme glycerol-3-phosphate dehydrogenase [NAD(+)] to synthesize sn-glycerol 3-phosphate. Second, the mitochondrial outer membrane enzyme glycerol-3-phosphate acyltransferase esterifies an acyl-group to the sn-1 position of sn-glycerol 3-phosphate to form 1-acyl-sn-glycerol 3-phosphate (lysophosphatidic acid or LPA). Third, the enzyme 1-acyl-sn-glycerol-3-phosphate acyltransferase converts LPA into phosphatidic acid (PA or 1,2-diacyl-sn-glycerol 3-phosphate) by esterifying an acyl-group to the sn-2 position of the glycerol backbone. PA is then transferred to the inner mitochondrial membrane to continue cardiolipin synthesis. Fourth, magnesium-dependent phosphatidate cytidylyltransferase catalyzes the conversion of PA into CDP-diacylglycerol. Fifth, CDP-diacylglycerol--glycerol-3-phosphate 3-phosphatidyltransferase synthesizes phosphatidylglycerophosphate (PGP). Sixth, phosphatidylglycerophosphatase and protein-tyrosine phosphatase dephosphorylates PGP to form phosphatidylglycerol (PG). Last, cardiolipin synthase catalyzes the synthesis of cardiolipin by transferring a phosphatidyl group from a second CDP-diacylglycerol to PG. It requires a divalent metal cation cofactor. Newly synthesized cardiolipins undergo remodeling, a process carried out by the enzyme tafazzin. A mutated tafazzin gene disrupts this post-synthetic remodeling and causes Barth syndrome (BTHS), an X-linked human disease (PMID: 16973164). BTHS patients seem to lack acyl specificity and consequently, many potential cardiolipin species can exist (PMID: 16226238).

Steps:
1. NADH + Dihydroxyacetone phosphate + Hydrogen Ion => NAD + Glycerol 3-phosphate; catalysed by Glycerol-3-phosphate dehydrogenase [NAD(+)], cytoplasmic (GPD1)
2. Isotetradecanoyl-CoA + Glycerol 3-phosphate => Coenzyme A + LPA(i-14:0/0:0); catalysed by Glycerol-3-phosphate acyltransferase 1, mitochondrial (GPAM)
3. LPA(i-14:0/0:0) + Isohexadecanoyl-CoA => Coenzyme A + PA(i-14:0/i-16:0); catalysed by 1-acyl-sn-glycerol-3-phosphate acyltransferase epsilon (AGPAT5)
4. Cytidine triphosphate + PA(i-14:0/i-16:0) => CDP-DG(i-14:0/i-16:0) + Pyrophosphate; catalysed by Phosphatidate cytidylyltransferase 2 (CDS2); EC 2.7.7.41
5. CDP-DG(i-14:0/i-16:0) + Glycerol 3-phosphate => Cytidine monophosphate + PGP(i-14:0/i-16:0); catalysed by CDP-diacylglycerol--glycerol-3-phosphate 3-phosphatidyltransferase, mitochondrial (PGS1); EC 2.7.8.5
6. Water + PGP(i-14:0/i-16:0) => PG(i-14:0/i-16:0) + Phosphate; catalysed by Phosphatidylglycerophosphatase and protein-tyrosine phosphatase 1 (PTPMT1)
7. CDP-DG(a-13:0/i-18:0) + PG(i-14:0/i-16:0) => Cytidine monophosphate + CL(i-14:0/i-16:0/a-13:0/i-18:0); catalysed by Cardiolipin synthase (CRLS1)

Linked pathways:
Glycolysis via Dihydroxyacetone phosphate

Proteins:
Phosphatidate cytidylyltransferase 2 (CDS2, O95674); Cardiolipin synthase (CRLS1, Q9UJA2); CDP-diacylglycerol--glycerol-3-phosphate 3-phosphatidyltransferase, mitochondrial (PGS1, Q32NB8); Glycerol-3-phosphate acyltransferase 1, mitochondrial (GPAM, Q9HCL2); Glycerol-3-phosphate dehydrogenase [NAD(+)], cytoplasmic (GPD1, P21695); Phosphatidylglycerophosphatase and protein-tyrosine phosphatase 1 (PTPMT1, Q8WUK0); 1-acyl-sn-glycerol-3-phosphate acyltransferase epsilon (AGPAT5, Q9NUQ2)

Metabolites:
CDP-DG(a-13:0/i-18:0); CDP-DG(i-14:0/i-16:0); CL(i-14:0/i-16:0/a-13:0/i-18:0); Coenzyme A; Cytidine monophosphate; Cytidine triphosphate; Dihydroxyacetone phosphate; Glycerol 3-phosphate; Hydrogen Ion; Isohexadecanoyl-CoA; Isotetradecanoyl-CoA; LPA(i-14:0/0:0); NAD; NADH; PA(i-14:0/i-16:0); PG(i-14:0/i-16:0); PGP(i-14:0/i-16:0); Phosphate; Pyrophosphate; Water

References:
PMID 16678169, PMID 21173190, PMID 22409430, PMID 18238778, PMID 16460752, PMID 24549054, PMID 7772607, PMID 14702039, PMID 17974005